methylaspartate cycle in an organism or community that the file does not name
Subsystem of BF (cumbof/muODE), a genome-scale metabolic model of an organism or community that the file does not name. It holds 32 reactions and 15 genes.

reaction | equation | compartment | EC | gene rule | PMID
L-Glutamate:NAD+ oxidoreductase (deaminating) | H2O + NAD + L-Glutamate <=> H+ + NADH + NH3 + 2-Oxoglutarate | cytosol | 1.4.1.2 | CR626927_1_3347 or CR626927_1_3375 | -
(S)-malate:NAD+ oxidoreductase | NAD + L-Malate <=> H+ + NADH + Oxaloacetate | cytosol | 1.1.1.37 | CR626927_1_3689 | -
acetyl-CoA:oxaloacetate C-acetyltransferase (thioester-hydrolysing) | H2O + Acetyl-CoA + Oxaloacetate => H+ + CoA + Citrate | cytosol | 2.3.3.3, 2.3.3.16, 2.3.3.1 | - | -
citrate hydroxymutase | Citrate <=> Isocitrate | cytosol | 4.2.1.3 | CR626927_1_3483 | -
Isocitrate:NADP+ oxidoreductase (decarboxylating) | NADP + Isocitrate => CO2 + NADPH + 2-Oxoglutarate | cytosol | 1.1.1.42 | CR626927_1_3482 | -
Isocitrate:NADP+ oxidoreductase (decarboxylating) | NADP + Isocitrate <=> H+ + NADPH + Oxalosuccinate | cytosol | 1.1.1.42 | CR626927_1_3482 | -
oxalosuccinate carboxy-lyase (2-oxoglutarate-forming) | H+ + Oxalosuccinate => CO2 + 2-Oxoglutarate | cytosol | 1.1.1.42 | CR626927_1_3482 | -
Isocitrate:NADP+ oxidoreductase | NADP + D-threo-Isocitric acid <=> H+ + NADPH + Oxalosuccinate | cytosol | 1.1.1.42 | CR626927_1_3482 | -
Isocitrate:NADP+ oxidoreductase | NADP + D-erythro-Isocitric acid <=> H+ + NADPH + Oxalosuccinate | cytosol | 1.1.1.42 | CR626927_1_3482 | -
isocitrate hydro-lyase (cis-aconitate-forming) | Isocitrate <=> H2O + cis-Aconitate | cytosol | 4.2.1.3 | CR626927_1_3483 | -
citrate hydro-lyase (cis-aconitate-forming) | Citrate <=> H2O + cis-Aconitate | cytosol | 4.2.1.3 | CR626927_1_3483 | -
isocitrate hydro-lyase (cis-aconitate-forming) | D-threo-Isocitric acid <=> H2O + cis-Aconitate | cytosol | 4.2.1.3 | CR626927_1_3483 | -
isocitrate hydro-lyase (cis-aconitate-forming) | D-erythro-Isocitric acid <=> H2O + cis-Aconitate | cytosol | 4.2.1.3 | CR626927_1_3483 | -
citrate hydroxymutase | Citrate <=> D-threo-Isocitric acid | cytosol | 4.2.1.3 | CR626927_1_3483 | -
Isocitrate:NADP+ oxidoreductase (decarboxylating) | NADP + D-threo-Isocitric acid => CO2 + NADPH + 2-Oxoglutarate | cytosol | 1.1.1.42 | CR626927_1_3482 | -
citrate hydroxymutase | Citrate <=> D-erythro-Isocitric acid | cytosol | 4.2.1.3 | CR626927_1_3483 | -
Isocitrate:NADP+ oxidoreductase (decarboxylating) | NADP + D-erythro-Isocitric acid => CO2 + NADPH + 2-Oxoglutarate | cytosol | 1.1.1.42 | CR626927_1_3482 | -
(R)-Methylmalonyl-CoA CoA-carbonylmutase | L-methylmalonyl-CoA <=> Succinyl-CoA | cytosol | 5.4.99.2 | CR626927_1_3530 and CR626927_1_3531 | -
Succinate:CoA ligase (ADP-forming) | ATP + CoA + Succinate <=> ADP + Phosphate + Succinyl-CoA | cytosol | 6.2.1.5 | CR626927_1_2272 and CR626927_1_2273 | -
(S)-malate hydro-lyase (fumarate-forming) | L-Malate <=> H2O + Fumarate | cytosol | 4.2.1.2 | CR626927_1_3962 or CR626927_1_573 | -
fumarate reductase | Fumarate + Menaquinol 8 => Succinate + Menaquinone 8 | cytosol | 1.3.5.1 | CR626927_1_23 | -
fumarate reductase complex (i.e. FRD, involved in anaerobic respiration, repressed in aerobic respiration) | Succinate + Ubiquinone-8 => Fumarate + Ubiquinol-8 | cytosol | 1.3.5.1 | CR626927_1_23 | -
fumarate reductase | Fumarate + 2-Demethylmenaquinol 8 => Succinate + 2-Demethylmenaquinone 8 | cytosol | 1.3.5.1 | CR626927_1_23 | -
Succinic dehydrogenase | Succinate + Ubiquinone-6 => Fumarate + Ubiquinol-6 | cytosol | 1.3.5.1 | CR626927_1_23 | -
fumarate reductase | Fumarate + Menaquinol6 => Succinate + Menaquinone6 | cytosol | 1.3.5.1 | CR626927_1_23 | -
succinate dehydrogenase (menaquinol 7:0 proton) | Fumarate [cytosol] + mql7 [extracellular space] <=> Succinate [cytosol] + Menaquinone 7 [extracellular space] | several | 1.3.5.1 | CR626927_1_23 | -
succinate dehydrogenase (methylmenaquinol 7: 0proton) | Fumarate [cytosol] + methymenaquinol 7 [extracellular space] => Succinate [cytosol] + methylmenaquinone 7 [extracellular space] | several | 1.3.5.1 | CR626927_1_23 | -
Propanoyl-CoA:carbon-dioxide ligase (ADP-forming) | ATP + H2CO3 + Propionyl-CoA => H+ + ADP + Phosphate + D-methylmalonyl-CoA | cytosol | 6.4.1.3 | CR626927_1_1526 or CR626927_1_3058 or CR626927_1_3276 | -
Methylmalonyl-CoA epimerase | L-methylmalonyl-CoA <=> D-methylmalonyl-CoA | cytosol | 5.1.99.1 | - | -
Itaconate:CoA ligase (ADP-forming) | H+ + ATP + CoA + Itaconate <=> ADP + Phosphate + Itaconyl-CoA | cytosol | 6.2.1.5 | CR626927_1_2272 and CR626927_1_2273 | -
3-(3,5-Diiodo-4-hydroxyphenyl)lactate:NAD+ oxidoreductase | NAD + 3-(3,5-Diiodo-4-hydroxyphenyl)lactate <=> H+ + NADH + 3,5-Diiodo-4-hydroxyphenylpyruvate | cytosol | 1.1.1.37 | CR626927_1_3689 | -
butanoyl-CoA:carbon-dioxide ligase (ADP-forming) | 4 H+ + ATP + H2CO3 + Butyryl-CoA => ADP + Phosphate + Ethylmalonyl-CoA | cytosol | 6.4.1.3 | CR626927_1_1526 or CR626927_1_3058 or CR626927_1_3276 | -